One subsystem of Path2Models BMID000000141144, a genome-scale metabolic model of Pseudomonas fluorescens (strain Pf0-1): 6 reactions and 7 genes.
The model assigns no subsystems; reactions are grouped by the KEGG pathway of their KEGG reaction, so a group may be only a fragment of its pathway. Arrows are two-way because the pipeline did not curate directions.

1. Phosphonoacetate phosphonohydrolase, EC 3.11.1.2
   H2O + hydrogen phosphonatoacetate(2-) ⇌ H(+) + acetate + phosphate  (intracellular)
   Genes: Pfl01_4862

2. acetyl-CoA:demethylphosphinothricin N-acetyltransferase, EC 2.3.1.-
   H(+) + CoA + N-acetyl demethylphosphinothricin ⇌ acetyl-CoA(4-) + demethyl-phosphinothricin  (intracellular)
   Genes: Pfl01_0583

3. (2-Aminoethyl)phosphonate:pyruvate aminotransferase, EC 2.6.1.37
   (2-aminoethyl)phosphonic acid zwitterion + pyruvate ⇌ L-alanine zwitterion + phosphonoacetaldehyde  (intracellular)
   Genes: Pfl01_3683 or MetaCyc_GJBD_3730_MONOMER

4. 2-Phosphonoacetaldehyde phosphonohydrolase, EC 3.11.1.1
   H2O + phosphonoacetaldehyde ⇌ H(+) + acetaldehyde + phosphate  (intracellular)
   Genes: Pfl01_3684 or MetaCyc_GJBD_3731_MONOMER

5. 1-carboxyvinyl carboxyphosphonate phosphorylmutase, EC 2.7.8.23
   1-carboxylatovinyl carboxylatophosphonate(3-) ⇌ carboxyphosphinopyruvate  (intracellular)
   Genes: MetaCyc_GJBD_1093_MONOMER

6. carboxyphosphonopyruvate carboxy-lyase, EC 2.7.8.23
   H(+) + carboxyphosphinopyruvate ⇌ CO(2) + 3-[hydroxy(oxido)phosphoranyl]pyruvate(2-)  (intracellular)
   Genes: MetaCyc_GJBD_1093_MONOMER

Genes: Pfl01_4862, Pfl01_3684, MetaCyc_GJBD_3731_MONOMER, Pfl01_0583, Pfl01_3683, MetaCyc_GJBD_3730_MONOMER, MetaCyc_GJBD_1093_MONOMER

Subsystem: Phosphonate and phosphinate metabolism